One subsystem of AGORA2 Bacillus subtilis subsp subtilis str BSP1, a genome-scale metabolic model of Bacillus subtilis subsp subtilis str BSP1, version 2.01: 200 reactions and 113 genes.

1. Demand for ATP, Cytosolic
   ATP + Water -> ADP + proton + hydrogenphosphate  (cytosol)

2. DNA replication
   -> DNA replication  (cytosol)
   Genes: A7A1_RS09290 and A7A1_RS20820 and A7A1_RS20795 and (A7A1_RS02510 or A7A1_RS00090) and A7A1_RS09510 and unknown gene and A7A1_RS11070 and A7A1_RS20615 and A7A1_RS06450 and A7A1_RS20815 and unknown gene and A7A1_RS09285 and A7A1_RS08060 and A7A1_RS17170 and A7A1_RS12115 and A7A1_RS08240 and A7A1_RS20790 and unknown gene and A7A1_RS20700 and A7A1_RS12320 and A7A1_RS12205 and A7A1_RS11075 and A7A1_RS17175

3. Protein biosynthesis
   -> Protein biosynthesis  (cytosol)
   Genes: (A7A1_RS06085 or A7A1_RS01370) and unknown gene and A7A1_RS07285 and A7A1_RS20580 and A7A1_RS06625 and A7A1_RS07200 and A7A1_RS20015 and A7A1_RS12155 and A7A1_RS20155 and A7A1_RS20120 and A7A1_RS17135 and A7A1_RS20030 and A7A1_RS20010 and A7A1_RS20020 and A7A1_RS01945 and A7A1_RS14665 and A7A1_RS20075 and A7A1_RS08215 and A7A1_RS08135 and A7A1_RS11920 and A7A1_RS20005 and A7A1_RS20080 and A7A1_RS20060 and A7A1_RS12310 and (A7A1_RS02085 or A7A1_RS05580) and A7A1_RS06980 and A7A1_RS00095 and A7A1_RS20065 and A7A1_RS20095 and A7A1_RS20040 and A7A1_RS20045 and A7A1_RS20090 and A7A1_RS12265 and A7A1_RS08065 and A7A1_RS20055 and A7A1_RS20085 and A7A1_RS19955 and A7A1_RS00005 and A7A1_RS12180 and A7A1_RS06505 and A7A1_RS08220 and (A7A1_RS15970 or A7A1_RS20025) and A7A1_RS09730 and unknown gene and A7A1_RS20070 and A7A1_RS19920 and A7A1_RS19915 and A7A1_RS20000 and A7A1_RS06510 and A7A1_RS06095 and A7A1_RS20420 and A7A1_RS00085 and A7A1_RS06630 and (A7A1_RS01830 or A7A1_RS06465) and A7A1_RS05775 and A7A1_RS07195 and A7A1_RS11825 and A7A1_RS20735 and A7A1_RS20145 and A7A1_RS19945 and A7A1_RS20115 and A7A1_RS20345 and A7A1_RS20215 and A7A1_RS19995 and A7A1_RS20050 and A7A1_RS20035 and A7A1_RS17140 and A7A1_RS20200 and A7A1_RS06990 and A7A1_RS12655 and A7A1_RS00280 and A7A1_RS19965 and A7A1_RS12465 and (A7A1_RS08395 or A7A1_RS08965 or A7A1_RS20175) and A7A1_RS06915 and A7A1_RS19960 and A7A1_RS17145

4. RNA transcription
   -> RNA transcription  (cytosol)
   Genes: A7A1_RS19950 and A7A1_RS08245 and A7A1_RS20135 and A7A1_RS09685 and unknown gene and A7A1_RS00350 and A7A1_RS11865 and A7A1_RS00355 and A7A1_RS12210 and A7A1_RS20130 and A7A1_RS12160 and unknown gene and A7A1_RS00010

Boundary reactions, cytosol, leaves the system: 2-(Hydroxymethyl)phenol; 4-Hydroxy-benzyl alcohol; 5-deoxyribose; 5-Methylthio-D-ribose; Hydroquinone; Biotin; 5-Deoxyadenosine; teichuronic acid (GlcA + GalNac, 45 repeating unit).

Boundary reactions, cytosol, both ways: 4,5-dihydroxy-2,3-pentanedione; Produced biomass; Peptidoglycan polymer (n-1 subunits).

Boundary reactions, extracellular space, both ways: 1,2-Diacyl-sn-glycerol (dioctadecanoyl, n-C18:0); meso-2,6-Diaminoheptanedioate; 2-Dehydro-3-deoxy-D-gluconate; 2-Oxobutanoate; (3,4-dihydroxyphenyl)acetate; 3-Hydroxyphenylacetate; 4-Aminobutanoate; 4-hydroxybenzoate; 5-Aminosalicylic Acid (Mesalamine); 7-Aminoclonazepam; L-cysteate(1-); Tyr-194 of apo-glycogenin protein (primer for glycogen synthesis); Acetate; N-Acetyl-5-Aminosalicylic Acid; N-acetyl-D-glucosamine; N-Acetylisoniazid; (R)-Acetoin; Adenosine; Adenosylcobalamin; 2-Oxoglutarate; D-alanine; L-alanine; L-alanyl-L-aspartate; L-alanyl-L-glutamine; L-alanyl-L-glutamate; L-alanylglycine; L-alanyl-L-histidine; L-alanyl-L-leucine; L-alanyl-L-threonine; Allantoin; 7-Amino Nitrozepam; L-arabinose; Arabinotriose; Arbutin; L-arginine; Arsenobetaine; L-asparagine; arsenite; arsenate; L-aspartate; (R)-3-hydroxybutyrate; R R 2 3 Butanediol; Biotin; butanesulfonate; benzoate; Benzamide; calcium(2+); Cob(I)alamin; Cob(II)alamin; Cadmium; cellobiose; L-cysteinylglycine; Chloramphenicol; Choline; Choline sulfate; Citrate; Chloride; Carbon dioxide; Co2+; L-Carnitine; chromate; cytosine; crotonobetaine; Cu2+; Clonazepam; Dextrin; Gemcitabine; 2,2-Difluorodeoxyuridine; 2-deoxy-D-ribose; ethanesulfonate; Fe2+; Fe3+; Ferrichrome; Formate; D-Fructose; Fumarate; D-Galactose; D-Galactarate; galactitol; D-Galacturonate; D-Glucosamine; gamma-butyrobetaine; D-glucose; D-gluconate; D-glucarate(2-); D-glucuronate; L-glutamine; L-glutamate; Glycine; Glycyl-L-asparagine; Glycyl-L-aspartate; glycine betaine; Glycerol; Glycerol 3-phosphate; Gly-Cys; Glycyl-L-glutamine; Glycyl-L-glutamate; glycogen, structure 2 (glycogenin-1,6-{7[1,4-Glc], 4[1,4-Glc]}); glycogen, structure 4 (glycogenin-1,6-{2[1,4-Glc], [1,4-Glc]}); glycogen, structure 5 (glycogenin-2[1,4-Glc]); Glycylleucine; Glycyl-L-methionine; Glycylphenylalanine; Glycylproline; Glycyl-L-tyrosine; Guanine; proton; Water; hexanesulfonate; Hg2+; Hypoxanthine; L-isoleucine; myo-inositol; Isethionic acid; Isoniazid; potassium; L-lactate; Lactulose; Lactose; L-leucine; L-lysine; L-malate; Maltose; Maltohexaose; maltotriose; D-Mannose; mannotriose (beta-1,4); Melibiose; methanol; D-Methionine; L-methionine; L-methionyl-L-alanine; L-methionine-R-sulfoxide; L-Methionine Sulfoxide; magnesium; Mn2+; D-Mannitol; Molybdate; 3-(n-Morpholino)Propanesulfonic Acid; Menaquinone 7; Menaquinone 8; methanesulfonate; Sodium; Nitrosochloramphenicol; Ammonium; Nitrite; Nitrate; Nitrazepam, Benzalin, Neozepam; O2; Ornithine.

Boundary reactions, extracellular space, both ways: oxalate(2-); Lead; pectins; Protoheme; hydrogenphosphate; Diphosphate; L-proline; Pyridoxamine; Pyridoxal; Pyridoxine; R406; R788 (Fostamatinib); Raffinose; D-ribose; Riboflavin; Salicin; D-glucitol; L-Sorbitol (iMM904); D-serine; L-serine; sulfate; starch, structure 1 (1,6-{7[1,4-Glc], 4[1,4-Glc]}); starch, structure 2 (1,6-{2[1,4-Glc], [1,4-Glc]}); Stachyose; Succinate; Sucrose; sulfoacetate; Taurine; Thiamin; Trehalose; L-tryptophan; L-valine; Xanthine; aldehydo-D-xylose; Zinc.

Subsystem: Exchange/demand reaction